One subsystem of Model Exported from COBRA Toolbox (hongzhonglu/yeast_GEM_multi_omics_analysis), a genome-scale metabolic model of Saccharomyces cerevisiae S288C: 8 reactions and 20 genes.

1. 1,3-beta-glucan synthase
   UDP-D-glucose → (1->3)-beta-D-glucan + H+ + UDP  (cytoplasm)
   Genes: (RHO1 [YPR165W] and FKS1 [YLR342W]) or (RHO1 [YPR165W] and GSC2 [YGR032W]) or (RHO1 [YPR165W] and FKS3 [YMR306W])
   Note: MetaNetX ID curated (PR #220)

2. 1,6-beta-glucan synthase
   UDP-D-glucose → (1->6)-beta-D-glucan + H+ + UDP  (cytoplasm)
   Genes: SKN1 [YGR143W] or KRE6 [YPR159W]

3. alpha,alpha-trehalose-phosphate synthase (UDP-forming)
   D-glucose 6-phosphate + UDP-D-glucose → alpha,alpha-trehalose 6-phosphate + H+ + UDP  (cytoplasm)
   Genes: (TPS1 [YBR126C] and TPS2 [YDR074W] and TSL1 [YML100W]) or (TPS1 [YBR126C] and TPS2 [YDR074W] and TPS3 [YMR261C])
   Note: MetaNetX ID curated (PR #220)

4. trehalose-phosphatase
   alpha,alpha-trehalose 6-phosphate + H2O → phosphate + trehalose  (cytoplasm)
   Genes: (TPS1 [YBR126C] and TPS2 [YDR074W] and TSL1 [YML100W]) or (TPS1 [YBR126C] and TPS2 [YDR074W] and TPS3 [YMR261C])

5. alpha,alpha-trehalase
   H2O + trehalose → 2 D-glucose  (cytoplasm)
   Genes: NTH1 [YDR001C]

6. exo-1,3-beta-glucan glucohydrase
   (1->3)-beta-D-glucan + H2O → D-glucose  (cytoplasm)
   Genes: EXG2 [YDR261C] or BGL2 [YGR282C] or EXG1 [YLR300W] or DSE4 [YNR067C] or SPR1 [YOR190W]

7. glycogen (starch) synthase
   UDP-D-glucose → glycogen + H+ + UDP  (cytoplasm)
   Genes: (GSY1 [YFR015C] and GLG2 [YJL137C]) or (GSY1 [YFR015C] and GLG1 [YKR058W]) or (GLG2 [YJL137C] and GSY2 [YLR258W]) or (GLG1 [YKR058W] and GSY2 [YLR258W])
   Note: MetaNetX ID curated (PR #220) | model.S(610,399) curated (PR #222)

8. alpha-glucosidase
   H2O + 6-O-alpha-D-glucopyranosyl-D-fructofuranose → D-fructose + D-glucose  (cytoplasm)

Genes: RHO1, FKS1, GSC2, FKS3, SKN1, KRE6, NTH1, TPS1, TPS2, TSL1, TPS3, EXG2, BGL2, EXG1, DSE4, SPR1, GSY1, GLG2, GLG1, GSY2

Subsystem: Starch and sucrose metabolism